Escherichia coli str. K-12 substr. MG1655 (brsynth/rpExtractSink): seed:Ubiquinone Biosynthesis
Organism: Escherichia coli K-12
4 reactions and 5 genes.
The model file names no subsystems; reactions are grouped by the subsystem or pathway that their identifiers have in BiGG, VMH, KEGG or MetaCyc, so a group may be only a fragment of its pathway.

1. R8D67B95F, EC 4.1.3.40
   chorismate -> 4-hydroxybenzoate + pyruvate  (cytoplasm)
   Genes: UBIC_ECOLI

2. R968CB9B7, EC 2.5.1.39
   4-hydroxybenzoate + all-trans-octaprenyl diphosphate -> diphosphate + 4-hydroxy-3-all-trans-octaprenylbenzoate  (cytoplasm)
   Genes: UBIA_ECOLI

3. RF52D4DB4, EC 4.1.1.98
   H(+) + 4-hydroxy-3-all-trans-octaprenylbenzoate -> CO2 + 2-all-trans-octaprenylphenol  (cytoplasm)
   Genes: UBID_ECOLI or UBIX_ECOLI

4. RB74F62B6, EC 2.1.1.222
   S-adenosyl-L-methionine + 3-(all-trans-octaprenyl)benzene-1,2-diol -> H(+) + 2-methoxy-6-(all-trans-octaprenyl)phenol + S-adenosyl-L-homocysteine  (cytoplasm)
   Genes: UBIG_ECOLI